One subsystem of Path2Models BMID000000142737, a genome-scale metabolic model of Corynebacterium pseudotuberculosis 1/06-A: 1 reaction and 1 gene.
The model assigns no subsystems; reactions are grouped by the KEGG pathway of their KEGG reaction, so a group may be only a fragment of its pathway. Arrows are two-way because the pipeline did not curate directions.

1. 3-hydroxy-5-methylhex-4-enoyl-CoA hydro-lyase, EC 4.2.1.-, 4.2.1.17
   H2O + (2E)-5-methylhexa-2,4-dienoyl-CoA ⇌ 3-hydroxy-5-methylhex-4-enoyl-CoA  (intracellular)
   Genes: Cp106_0595

Subsystem: Geraniol degradation